Cardiolipin Biosynthesis CL(i-12:0/19:0/21:0/i-24:0) (SMP0327988)

Organism: Mus musculus
Category: Metabolite Pathway / Metabolic

Reactions among these elements
1. Dihydroxyacetone phosphate + NADH => Glycerol 3-phosphate + NAD; catalyst: Glycerol-3-phosphate dehydrogenase [NAD(+)], cytoplasmic (Gpd1)
2. Isododecanoyl-CoA + Glycerol 3-phosphate => Coenzyme A + LysoPA(i-12:0/0:0); catalyst: Glycerol-3-phosphate acyltransferase

Proteins
Glycerol-3-phosphate dehydrogenase [NAD(+)], cytoplasmic (Gpd1, P13707); Glycerol-3-phosphate dehydrogenase [NAD(+)], cytoplasmic (Gpd1, Q5DTS5); 1-Acyl-sn-glycerol-3-phosphate acyltransferase epsilon (Agpat5, Q9D1E8); 1-acyl-sn-glycerol-3-phosphate acyltransferase epsilon (Agpat5, Q8CGN6); Phosphatidate cytidylyltransferase 2 (Cds2, Q99L43); Phosphatidate cytidylyltransferase 2 (Cds2, Q6NSU1); CDP-diacylglycerol--glycerol-3-phosphate 3-phosphatidyltransferase, mitochondrial (Pgs1, Q8BHF7); CDP-diacylglycerol--glycerol-3-phosphate 3-phosphatidyltransferase, mitochondrial (Pgs1, Q8R4R7); Phosphatidylglycerophosphatase and protein-tyrosine phosphatase 1 (Ptpmt1, Q66GT5); Phosphatidylglycerophosphatase and protein-tyrosine phosphatase 1 (Ptpmt1, Q9D622); Glycerol-3-phosphate acyltransferase; Cardiolipin synthase

Genes in the diagram
Gpam, Crls1

Metabolites
Coenzyme A; Cytidine monophosphate; Cytidine triphosphate; Dihydroxyacetone phosphate; Glycerol 3-phosphate; Hydrogen Ion; Isododecanoyl-CoA; LysoPA(i-12:0/0:0); NAD; NADH; Nonadecanoyl-CoA; PG(16:0/16:0); Phosphate; Pyrophosphate; Water

Description
Cardiolipin (CL) is an important component of the inner mitochondrial membrane where it constitutes about 20% of the total lipid composition. It is essential for the optimal function of numerous enzymes that are involved in mitochondrial energy metabolism (Wikipedia). Cardiolipin biosynthesis occurs mainly in the mitochondria, but there also exists an alternative synthesis route for CDP-diacylglycerol that takes place in the endoplasmic reticulum. This second route may supplement this pathway. All membrane-localized enzymes are coloured dark green in the image. First, dihydroxyacetone phosphate (or glycerone phosphate) from glycolysis is used by the cytosolic enzyme glycerol-3-phosphate dehydrogenase [NAD(+)] to synthesize sn-glycerol 3-phosphate. Second, the mitochondrial outer membrane enzyme glycerol-3-phosphate acyltransferase esterifies an acyl-group to the sn-1 position of sn-glycerol 3-phosphate to form 1-acyl-sn-glycerol 3-phosphate (lysophosphatidic acid or LPA). Third, the enzyme 1-acyl-sn-glycerol-3-phosphate acyltransferase converts LPA into phosphatidic acid (PA or 1,2-diacyl-sn-glycerol 3-phosphate) by esterifying an acyl-group to the sn-2 position of the glycerol backbone. PA is then transferred to the inner mitochondrial membrane to continue cardiolipin synthesis. Fourth, magnesium-dependent phosphatidate cytidylyltransferase catalyzes the conversion of PA into CDP-diacylglycerol. Fifth, CDP-diacylglycerol--glycerol-3-phosphate 3-phosphatidyltransferase synthesizes phosphatidylglycerophosphate (PGP). Sixth, phosphatidylglycerophosphatase and protein-tyrosine phosphatase dephosphorylates PGP to form phosphatidylglycerol (PG). Last, cardiolipin synthase catalyzes the synthesis of cardiolipin by transferring a phosphatidyl group from a second CDP-diacylglycerol to PG. It requires a divalent metal cation cofactor.

References
PMID 3027100, PMID 3755721, PMID 3015943, PMID 1721057, PMID 16682971, PMID 16141072